Alanine and Aspartate Metabolism in Pseudomonas putida KT2440
Subsystem of Published model iJN746, a genome-scale metabolic model of Pseudomonas putida KT2440. It holds 9 reactions and 9 genes.
The model file names no subsystems; reactions are grouped by the subsystem or pathway that their identifiers have in BiGG, VMH, KEGG or MetaCyc, so a group may be only a fragment of its pathway.

1. alanine racemase (ALAR), EC 5.1.1.1
   L-Alanine ⇌ D-Alanine  (cytosol)
   Genes: PP_5269

2. D-Amino acid dehydrogenase (DAAD), EC 1.4.99.1
   D-Alanine + FAD + H2O → FADH2 + Ammonium + Pyruvate  (cytosol)
   Genes: PP_4434 or PP_5270

3. L-alanine transaminase (ALATA_L), EC 2.6.1.2
   2-Oxoglutarate + L-Alanine ⇌ L-Glutamate + Pyruvate  (cytosol)

4. aspartate transaminase (ASPTA), EC 2.6.1.1
   2-Oxoglutarate + L-Aspartate ⇌ L-Glutamate + Oxaloacetate  (cytosol)
   Genes: PP_3721

5. aspartate-semialdehyde dehydrogenase, irreversible (ASADi)
   4-Phospho-L-aspartate + H+ + NADPH → L-Aspartate 4-semialdehyde + NADP+ + Phosphate  (cytosol)
   Genes: PP_1989

6. L-asparaginase (ASNN), EC 3.5.1.1, 3.5.1.38, 3.5.5.4
   L-Asparagine + H2O → L-Aspartate + Ammonium  (cytosol)
   Genes: PP_0495

7. asparagine synthase (glutamine-hydrolysing) (ASNS1), EC 6.3.5.4
   L-Aspartate + ATP + L-Glutamine + H2O → AMP + L-Asparagine + L-Glutamate + H+ + Diphosphate  (cytosol)
   Genes: PP_1750

8. L-aspartate oxidase (ASPO1), EC 1.4.3.16, 1.4.3.2
   L-Aspartate + H2O + O2 → Hydrogen peroxide + Ammonium + Oxaloacetate  (cytosol)
   Genes: PP_1426

9. L-aspartase (ASPT), EC 4.3.1.1
   L-Aspartate → Fumarate + Ammonium  (cytosol)
   Genes: PP_5338

Genes: PP_5269, PP_1989, PP_0495, PP_1750, PP_1426, PP_5338, PP_3721, PP_4434, PP_5270